Aminobenzoate degradation - Methanothermobacter sp. MT-2
KEGG pathway metz00627
Organism: Methanothermobacter sp. MT-2 (Prokaryotes > Archaea > Methanobacteriota > Methanothermobacter)
Derived from the reference map by orthology, which does not show that the pathway is active here.
Class: Metabolism > Xenobiotics biodegradation and metabolism

[Reactions]
- Benzoyl phosphate => Benzoate. Benzoyl phosphate + H2O <=> Benzoate + Orthophosphate (R01421, EC 3.6.1.7). Catalysed by acylphosphatase: METMT2_1098.
- Phenol => 4-Hydroxybenzoate. 4-Hydroxybenzoate <=> Phenol + CO2 (R01238, EC 4.1.1.61). Catalysed by flavin prenyltransferase: METMT2_0517.
